Achromobacter xylosoxidans GCA_003503255.1 (cristalzucsd/Achromobacter_xylosoxidans): Tyrosine, Tryptophan, and Phenylalanine Metabolism
Organism: Achromobacter xylosoxidans
22 reactions and 30 genes.
The model file names no subsystems; reactions are grouped by the subsystem or pathway that their identifiers have in BiGG, VMH, KEGG or MetaCyc, so a group may be only a fragment of its pathway.

reaction | equation | compartment | EC | gene rule | PMID
DDPA: 3-deoxy-D-arabino-heptulosonate 7-phosphate synthetase | Phosphoenolpyruvate + D-Erythrose 4-phosphate + H2O -> Phosphate + 2-Dehydro-3-deoxy-D-arabino-heptonate 7-phosphate | cytoplasm | 2.5.1.54 | G_RPJ92188__46__1 [RPJ92188.1] or G_RPJ91848__46__1 [RPJ91848.1] | -
DHQS: 3-dehydroquinate synthase | 2-Dehydro-3-deoxy-D-arabino-heptonate 7-phosphate -> Phosphate + 3-Dehydroquinate | cytoplasm | 4.2.3.4 | G_RPJ90505__46__1 [RPJ90505.1] | -
DHQTi: 3-dehydroquinate dehydratase, irreversible | 3-Dehydroquinate -> 3-Dehydroshikimate + H2O | cytoplasm | 4.2.1.10 | G_RPJ88990__46__1 [RPJ88990.1] | -
SHK3Dr: Shikimate dehydrogenase | H+ + 3-Dehydroshikimate + NADPH <-> Shikimate + NADP+ | cytoplasm | 1.1.1.25, 1.1.1.282 | G_RPJ87844__46__1 [RPJ87844.1] or G_RPJ87844__46__1 [RPJ87844.1] or G_RPJ88388__46__1 [RPJ88388.1] or G_RPJ89023__46__1 [RPJ89023.1] | -
SHKK: Shikimate kinase | Shikimate + ATP -> H+ + ADP + Shikimate 5-phosphate | cytoplasm | 2.7.1.71 | G_RPJ90506__46__1 [RPJ90506.1] | -
PSCVT: 3-phosphoshikimate 1-carboxyvinyltransferase | Phosphoenolpyruvate + Shikimate 5-phosphate <-> Phosphate + 5-O-(1-Carboxyvinyl)-3-phosphoshikimate | cytoplasm | 2.5.1.19 | G_RPJ89939__46__1 [RPJ89939.1] | -
CHORS: Chorismate synthase | 5-O-(1-Carboxyvinyl)-3-phosphoshikimate -> Phosphate + Chorismate | cytoplasm | 4.2.3.5 | G_RPJ90428__46__1 [RPJ90428.1] | -
ANS: Anthranilate synthase | Chorismate + L-Glutamine -> H+ + L-Glutamate + Anthranilate + Pyruvate | cytoplasm | 4.1.3.27 | G_RPJ87729__46__1 [RPJ87729.1] and (G_RPJ87730__46__1 [RPJ87730.1] or G_RPJ87730__46__1 [RPJ87730.1] or G_RPJ87730__46__1 [RPJ87730.1]) | -
ANPRT: Anthranilate phosphoribosyltransferase | Anthranilate + 5-Phospho-alpha-D-ribose 1-diphosphate -> N-(5-Phospho-D-ribosyl)anthranilate + Diphosphate | cytoplasm | 2.4.2.18 | G_RPJ87728__46__1 [RPJ87728.1] | -
PRAIi: Phosphoribosylanthranilate isomerase (irreversible) | N-(5-Phospho-D-ribosyl)anthranilate -> 1-(2-Carboxyphenylamino)-1-deoxy-D-ribulose 5-phosphate | cytoplasm | 5.3.1.24 | G_RPJ90186__46__1 [RPJ90186.1] or G_RPJ90186__46__1 [RPJ90186.1] | -
IGPS: Indole-3-glycerol-phosphate synthase | H+ + 1-(2-Carboxyphenylamino)-1-deoxy-D-ribulose 5-phosphate -> C'-(3-Indolyl)-glycerol 3-phosphate + H2O + CO2 | cytoplasm | 4.1.1.48 | G_RPJ87727__46__1 [RPJ87727.1] | -
TRPS3: Tryptophan synthase (indoleglycerol phosphate) | C'-(3-Indolyl)-glycerol 3-phosphate -> Glyceraldehyde 3-phosphate + Indole | cytoplasm | 4.1.2.8, 4.2.1.20 | G_RPJ92868__46__1 [RPJ92868.1] and G_RPJ92867__46__1 [RPJ92867.1] | -
TRPAS2: Tryptophanase (L-tryptophan) | L-Tryptophan + H2O <-> Ammonium + Indole + Pyruvate | cytoplasm | 4.1.99.1 | G_RPJ88631__46__1 [RPJ88631.1] | -
TRPS2: Tryptophan synthase (indole) | L-Serine + Indole -> L-Tryptophan + H2O | cytoplasm | 4.2.1.122, 4.2.1.20 | G_RPJ92868__46__1 [RPJ92868.1] and G_RPJ92867__46__1 [RPJ92867.1] | -
TRPS1: Tryptophan synthase (indoleglycerol phosphate) | L-Serine + C'-(3-Indolyl)-glycerol 3-phosphate -> Glyceraldehyde 3-phosphate + L-Tryptophan + H2O | cytoplasm | 4.2.1.20 | G_RPJ92868__46__1 [RPJ92868.1] and G_RPJ92867__46__1 [RPJ92867.1] | -
PHETA1: Phenylalanine transaminase | 2-Oxoglutarate + L-Phenylalanine <-> Phenylpyruvate + L-Glutamate | cytoplasm | 2.6.1.57, 2.6.1.5, 2.6.1.9, 2.6.1.1 | G_RPJ89311__46__1 [RPJ89311.1] or G_RPJ88471__46__1 [RPJ88471.1] or G_RPJ88557__46__1 [RPJ88557.1] or G_RPJ89621__46__1 [RPJ89621.1] or G_RPJ91264__46__1 [RPJ91264.1] or G_RPJ89941__46__1 [RPJ89941.1] or G_RPJ91399__46__1 [RPJ91399.1] or G_RPJ89812__46__1 [RPJ89812.1] or G_RPJ90474__46__1 [RPJ90474.1] | -
TYRTA: Tyrosine transaminase | 2-Oxoglutarate + L-Tyrosine <-> 3-(4-Hydroxyphenyl)pyruvate + L-Glutamate | cytoplasm | 2.6.1.57, 2.6.1.5, 2.6.1.9, 2.6.1.1 | G_RPJ91399__46__1 [RPJ91399.1] or G_RPJ91022__46__1 [RPJ91022.1] | -
PPNDH: Prephenate dehydratase | H+ + Prephenate <-> Phenylpyruvate + H2O + CO2 | cytoplasm | 4.2.1.91, 4.2.1.51 | - | -
CHORM: Chorismate mutase | Chorismate -> Prephenate | cytoplasm | 5.4.99.5 | G_RPJ89942__46__1 [RPJ89942.1] | -
PPND: Prephenate dehydrogenase | NAD+ + Prephenate -> 3-(4-Hydroxyphenyl)pyruvate + NADH + CO2 | cytoplasm | 1.3.1.12 | G_RPJ89940__46__1 [RPJ89940.1] | -
QUINDH: Quinate dehydrogenase | NAD+ + Quinate -> 2 H+ + 3-Dehydroquinate + NADH | cytoplasm | 1.1.1.24, 1.1.1.282 | G_RPJ89023__46__1 [RPJ89023.1] | -
QUINDHyi: Quinate dehydrogenase (NADP) | NADP+ + Quinate -> 2 H+ + 3-Dehydroquinate + NADPH | cytoplasm | - | G_RPJ89023__46__1 [RPJ89023.1] | -

Genes: G_RPJ87844__46__1, G_RPJ88388__46__1, G_RPJ89023__46__1, G_RPJ88631__46__1, G_RPJ92868__46__1, G_RPJ92867__46__1, G_RPJ89939__46__1, G_RPJ87729__46__1, G_RPJ87730__46__1, G_RPJ87728__46__1, G_RPJ90428__46__1, G_RPJ87727__46__1, G_RPJ88990__46__1, G_RPJ92188__46__1, G_RPJ91848__46__1, G_RPJ89311__46__1, G_RPJ88471__46__1, G_RPJ88557__46__1, G_RPJ89621__46__1, G_RPJ91264__46__1, G_RPJ89941__46__1, G_RPJ91399__46__1, G_RPJ89812__46__1, G_RPJ90474__46__1, G_RPJ89940__46__1, G_RPJ90186__46__1, G_RPJ91022__46__1, G_RPJ90506__46__1, G_RPJ90505__46__1, G_RPJ89942__46__1